Reactions with no subsystem in an organism or community that the file does not name (part 1 of 4)
Subsystem of bin_066 (David-Lee86/min-com-choc), a genome-scale metabolic model of an organism or community that the file does not name. It holds 681 reactions and 559 genes.

1. N-acetylglucosamine-6-phosphate deacetylase (3.5.1.80-RXN)
   H2O + N-acetyl-D-galactosamine 6-phosphate <=> D-galactosamine 6-phosphate + acetate  (cytosol)
   Genes: (bin_066_contig11_32985_34118_+) or (bin_066_contig32_35001_36692_+)

2. RXN-22319
   acetic acid <=> acetate + H+  (cytosol)

3. RXN0-6375
   acetate + CO2 + 2 H+ + 2 e- => pyruvate + H2O  (cytosol)

4. Pyruvate:oxygen 2-oxidoreductase (phosphorylating) (1.2.3.3-RXN)
   H+ + pyruvate + phosphate + dioxygen => acetyl phosphate + CO2 + hydrogen peroxide  (cytosol)
   Genes: (bin_066_contig30_6344_7198_-) or (bin_066_contig33_12973_13896_-) or (bin_066_contig30_7032_7688_-) or (bin_066_contig33_13977_14543_-) or (bin_066_contig30_7657_8118_-)

5. D-fructose-6-phosphate D-erythrose-4-phosphate-lyase (adding phosphate, acetyl-phosphate-forming) (FRUCTOSE-6-PHOSPHATE-PHOSPHOKETOLASE-RXN)
   phosphate + β-D-fructofuranose 6-phosphate <=> H2O + D-erythrose 4-phosphate + acetyl phosphate  (cytosol)
   Genes: (bin_066_contig18_318428_318568_-) or (bin_066_contig18_319017_319157_-) or (bin_066_contig18_319278_319649_-) or (bin_066_contig33_3469_3813_-) or (bin_066_contig33_1967_2143_-) or (bin_066_contig33_2446_2793_-) or (bin_066_contig18_317325_318005_-) or (bin_066_contig18_318657_319013_-) or (bin_066_contig18_317959_318441_-)

6. RXN-22715
   D-erythrose 4-phosphate <=> D-threose 4-phosphate  (cytosol)
   Genes: bin_066_contig4_23601_24254_+

7. L-4-hydroxy-2-oxoglutarate aldolase (RXN-13990)
   (4S)-4-hydroxy-2-oxoglutarate <=> glyoxylate + pyruvate  (cytosol)
   Genes: bin_066_contig6_19543_20181_+

8. Glycolate:NADP+ oxidoreductase (GLYOXYLATE-REDUCTASE-NADP+-RXN)
   glyoxylate + NADPH + H+ => glycolate + NADP+  (cytosol)
   Genes: bin_066_contig18_316148_316339_-

9. (S)-2-Hydroxy-acid:oxygen 2-oxidoreductase (RXN-969)
   glycolate + dioxygen => glyoxylate + hydrogen peroxide  (cytosol)
   Genes: (bin_066_contig31_42224_42463_-) or (bin_066_contig31_41072_42160_-)

10. Glycolate:NAD+ oxidoreductase (GLYCOLATE-REDUCTASE-RXN)
   glycolate + NAD+ <=> H+ + NADH + glyoxylate  (cytosol)
   Genes: bin_066_contig20_130372_131349_-

11. pyruvate:thiamin diphosphate acetaldehydetransferase (decarboxylating) (RXN-12583)
   H+ + pyruvate + thiamine diphosphate => 2-(α-hydroxyethyl)thiamine diphosphate + CO2  (cytosol)

12. 2-(α-hydroxyethyl)-TPP:[dihydrolipoyllysine-residue acetyltransferase]-lipoyllysine acetyltransferase (RXN-12508)
   2-(α-hydroxyethyl)thiamine diphosphate + a [pyruvate dehydrogenase E2 protein] N6-lipoyl-L-lysine => a [pyruvate dehydrogenase E2 protein] N6-S-acetyldihydrolipoyl-L-lysine + thiamine diphosphate  (cytosol)

13. RXN-11496-YEAST
   ubiquinone-6 + pyruvate + H2O => ubiquinol-6 + CO2 + acetate  (cytosol)
   Genes: (bin_066_contig33_13977_14543_-) or (bin_066_contig33_12973_13896_-)

14. Acetyl-CoA:propanoate CoA-transferase (PROPIONATE-COA-TRANSFERASE-RXN)
   acetyl-CoA + propanoate <=> acetate + propanoyl-CoA  (cytosol)
   Genes: bin_066_contig32_12196_13797_-

15. rxn03798 (RXN-15724)
   acetyl-CoA + (S)-lactate <=> acetate + (S)-lactoyl-CoA  (cytosol)
   Genes: bin_066_contig32_12196_13797_-

16. Butanoyl-CoA:acetate CoA-transferase (R11-RXN)
   butanoyl-CoA + acetate <=> butanoate + acetyl-CoA  (cytosol)
   Genes: bin_066_contig32_12196_13797_-

17. acetyl-CoA:beta-D-galactoside 6-acetyltransferase (GALACTOACETYLTRAN-RXN)
   a β-D-galactoside + acetyl-CoA <=> a 6-acetyl-β-D-galactoside + CoA  (cytosol)
   Genes: bin_066_contig18_279432_280031_+

18. acetyl-CoA:ribosomal-protein-L-alanine N-acetyltransferase (2.3.1.128-RXN)
   acetyl-CoA + an N-terminal L-alanyl-[S18 protein of 30S ribosome] => an N-terminal N-acetyl-L-alanyl-[S18 protein of 30S ribosome] + CoA + H+  (cytosol)
   Genes: bin_066_contig11_81139_81594_+

19. acetyl-CoA:phosphinothricin N-acetyltransferase (RXN-9382)
   L-phosphinothricin + acetyl-CoA => H+ + CoA + N-acetylphosphinothricin  (cytosol)
   Genes: (bin_066_contig31_60753_61295_+) or (bin_066_contig20_288214_288711_+)

20. acetyl-CoA:demethylphosphinothricin N-acetyltransferase (RXN-10837)
   demethyl-L-phosphinothricin + acetyl-CoA => H+ + N-acetyldemethyl-L-phosphinothricin + CoA  (cytosol)
   Genes: (bin_066_contig31_60753_61295_+) or (bin_066_contig20_288214_288711_+)

21. RXN-18434
   an N-terminal L-alanyl-[S5 protein of 30S ribosome] + acetyl-CoA => an N-terminal N-acetyl-L-alanyl-[S5 protein of 30S ribosome] + CoA + H+  (cytosol)
   Genes: bin_066_contig11_81139_81594_+

22. Acetyl-CoA:chloramphenicol O3-acetyltransferase (CHLORAMPHENICOL-O-ACETYLTRANSFERASE-RXN)
   chloramphenicol + acetyl-CoA => chloramphenicol 3-acetate + CoA  (cytosol)
   Genes: bin_066_contig20_224657_225322_+

23. spermidine N8-acetyltransferase (RXN0-7165)
   acetyl-CoA + spermidine <=> N8-acetylspermidine + H+ + CoA  (cytosol)
   Genes: bin_066_contig20_141649_142164_-

24. Spermidine acetyltransferase (SPERMACTRAN-RXN)
   acetyl-CoA + spermidine <=> N1-acetylspermidine + H+ + CoA  (cytosol)
   Genes: bin_066_contig20_141649_142164_-

25. RXN-19536
   acetyl-CoA + propane-1,3-diamine => N-(3-aminopropyl)acetamide + CoA + H+  (cytosol)
   Genes: bin_066_contig20_141649_142164_-

26. acetyl-CoA:alkane-alpha,omega-diamine N-acetyltransferase (DIAMACTRANS-RXN)
   acetyl-CoA + an aliphatic α,ω-diamine => N-acetyl-diamine + CoA + H+  (cytosol)
   Genes: bin_066_contig20_141649_142164_-

27. Acetyl-CoA:alkane-alpha,omega-diamine N-acetyltransferase (RXN-0)
   acetyl-CoA + putrescine => N-acetylputrescine + CoA + H+  (cytosol)
   Genes: bin_066_contig20_141649_142164_-

28. acetyl-CoA:enzyme N6-(dihydrolipoyl)lysine S-acetyltransferase (DIHYDLIPACETRANS-RXN)
   acetyl-CoA + dihydrolipoamide => CoA + S-acetyldihydrolipoamide  (cytosol)
   Genes: bin_066_contig10_7691_9295_+

29. (S)-3-Hydroxy-3-methylglutaryl-CoA acetoacetyl-CoA-lyase (HYDROXYMETHYLGLUTARYL-COA-SYNTHASE-RXN)
   acetoacetyl-CoA + H2O + acetyl-CoA <=> H+ + CoA + (S)-3-hydroxy-3-methylglutaryl-CoA  (cytosol)
   Genes: (bin_066_contig15_41655_41972_-) or (bin_066_contig15_40805_41668_-)

30. diamine transaminase (RXN-9939)
   acetyl-CoA + spermine <=> N1-acetylspermine + CoA + H+  (cytosol)
   Genes: bin_066_contig20_141649_142164_-

31. RXN-12561
   propanoyl-CoA + acetyl-CoA <=> 3-oxopentanoyl-CoA + CoA  (cytosol)
   Genes: (bin_066_contig17_15626_15757_+) or (bin_066_contig17_15762_16901_+)

32. Acetyl-CoA:carbon-dioxide ligase (ADP-forming) (ACETYL-COA-CARBOXYLTRANSFER-RXN)
   ATP + acetyl-CoA + hydrogencarbonate => ADP + phosphate + malonyl-CoA + H+  (cytosol)
   Genes: (bin_066_contig11_42837_43637_+) or (bin_066_contig6_25525_26850_+) or (bin_066_contig16_70971_72356_+) or (bin_066_contig16_72391_73224_+) or (bin_066_contig16_73221_73988_+) or (bin_066_contig11_41528_42859_+) or (bin_066_contig11_43630_44166_+) or (bin_066_contig11_44228_44389_+)

33. RXN-20482
   malonyl-CoA + a holo [BryP acyl-carrier protein] => CoA + a malonyl-[BryP acyl-carrier protein]  (cytosol)
   Genes: bin_066_contig16_67089_67907_+

34. RXN185E-16
   an [MbtD non-ribosomal peptide synthase] + malonyl-CoA => CoA + a malonyl-[MbtD non-ribosomal peptide synthase]  (cytosol)
   Genes: bin_066_contig16_67089_67907_+

35. RXN-20490
   malonyl-CoA + a holo [PedD acyl-carrier protein] => CoA + a malonyl-[PedD acyl-carrier protein]  (cytosol)
   Genes: bin_066_contig16_67089_67907_+

36. RXN-20481
   malonyl-CoA + a holo [BryU acyl-carrier protein] => CoA + a malonyl-[BryU acyl-carrier protein]  (cytosol)
   Genes: bin_066_contig16_67089_67907_+

37. RXN-20498
   malonyl-CoA + a holo [PedN acyl-carrier protein] => CoA + a malonyl[PedN acyl-carrier protein]  (cytosol)
   Genes: bin_066_contig16_67089_67907_+

38. RXN-20154
   acetyl-CoA + a [protein]-L-cysteine <=> a [protein] S-acetyl-L-cysteine + CoA  (cytosol)

39. RXN-20155
   a [protein] S-acetyl-L-cysteine + acetyl-CoA <=> acetoacetyl-CoA + a [protein]-L-cysteine  (cytosol)

40. 6-O-methylguanine-DNA methyltransferase (2.1.1.63-RXN)
   an O6-methylguanine in DNA + a [protein]-L-cysteine => a guanine in DNA + a [protein]-S-methyl-L-cysteine  (cytosol)
   Genes: bin_066_contig18_165784_166284_+

41. RXN-17824
   an O4-methylthymine in DNA + a [protein]-L-cysteine <=> a thymine in DNA + a [protein]-S-methyl-L-cysteine  (cytosol)
   Genes: bin_066_contig18_165784_166284_+

42. Acetyl-CoA:maltose O-acetyltransferase (MALTACETYLTRAN-RXN)
   maltose + acetyl-CoA => 6-O-acetyl-α-D-glucopyranosyl-(1→4)-D-glucose + CoA  (cytosol)
   Genes: (bin_066_contig20_426233_426811_+) or (bin_066_contig20_199299_199886_-) or (bin_066_contig16_98893_99501_+)

43. RXN-15723
   acetyl-CoA + (R)-lactate <=> acetate + (R)-lactoyl-CoA  (cytosol)
   Genes: bin_066_contig32_12196_13797_-

44. LACCOA-RXN
   propanoyl-CoA + (R)-lactate <=> propanoate + (R)-lactoyl-CoA  (cytosol)
   Genes: bin_066_contig32_12196_13797_-

45. Acetyl-CoA:propanoate CoA-transferase (PROPIONLACT-RXN)
   propanoyl-CoA + (S)-lactate <=> propanoate + (S)-lactoyl-CoA  (cytosol)
   Genes: bin_066_contig32_12196_13797_-

46. serine O-acetyltransferase (SERINE-O-ACETTRAN-RXN)
   L-serine + acetyl-CoA => O-acetyl-L-serine + CoA  (cytosol)
   Genes: (bin_066_contig20_260102_260629_-) or (bin_066_contig31_152656_153204_-) or (bin_066_contig19_48437_48832_-)

47. pyruvate oxidase (RXN-11496)
   pyruvate + H2O + a ubiquinone => CO2 + a ubiquinol + acetate  (cytosol)
   Genes: (bin_066_contig33_13977_14543_-) or (bin_066_contig33_12973_13896_-)

48. L-Aspartate-4-semialdehyde hydro-lyase (adding pyruvate and (DIHYDRODIPICSYN-RXN)
   pyruvate + L-aspartate 4-semialdehyde <=> (2S,4S)-4-hydroxy-2,3,4,5-tetrahydrodipicolinate + H2O + H+  (cytosol)
   Genes: bin_066_contig10_27511_28383_+

49. Pyruvate:carbon-dioxide ligase (ADP-forming) (PYRUVATE-CARBOXYLASE-RXN)
   pyruvate + hydrogencarbonate + ATP => H+ + oxaloacetate + ADP + phosphate  (cytosol)
   Genes: (bin_066_contig10_16014_18989_+) or (bin_066_contig10_19022_19441_+)

50. L-Aspartate:2-oxoglutarate aminotransferase (RXN-13697)
   L-aspartate + 2-oxoglutarate <=> oxaloacetate + L-glutamate  (cytosol)
   Genes: bin_066_contig31_2380_3408_+

51. L-Tryptophan:2-oxoglutarate aminotransferase (TRYPTOPHAN-AMINOTRANSFERASE-RXN)
   L-tryptophan + 2-oxoglutarate <=> (indol-3-yl)pyruvate + L-glutamate  (cytosol)
   Genes: bin_066_contig31_2380_3408_+

52. L-Phenylalanine:2-oxoglutarate aminotransferase (RXN-10814)
   L-phenylalanine + 2-oxoglutarate <=> 3-phenyl-2-oxopropanoate + L-glutamate  (cytosol)
   Genes: bin_066_contig31_2380_3408_+

53. L-Cysteate:2-oxoglutarate aminotransferase (RXN-11737)
   L-cysteate + 2-oxoglutarate <=> 3-sulfopyruvate + L-glutamate  (cytosol)
   Genes: bin_066_contig31_2380_3408_+

54. 3-O-phospho-L-serine:2-oxoglutarate aminotransferase (PSERTRANSAMPYR-RXN)
   4-phosphooxy-L-threonine + 2-oxoglutarate <=> (3R)-3-hydroxy-2-oxo-4 phosphooxybutanoate + L-glutamate  (cytosol)
   Genes: bin_066_contig18_259062_260132_-

55. RXN-20400
   L-glutamate + (S)-2-aminobutanoate + ATP => γ-L-glutamyl-(S)-2-aminobutanoate + ADP + phosphate + H+  (cytosol)
   Genes: (bin_066_contig20_434466_435848_-) or (bin_066_contig18_18108_19616_-)

56. RXN-6341
   a (6S)-5-formyltetrahydrofolate + L-glutamate + ATP => a (6S)-5-formyltetrahydrofolate + ADP + phosphate  (cytosol)
   Genes: (bin_066_contig24_43446_43745_-) or (bin_066_contig30_14003_15271_-) or (bin_066_contig24_42533_43432_-)

57. RXN2DNV-43
   L-glutamate + tetrahydropteroate + ATP => 5,6,7,8-tetrahydrofolate + phosphate + ADP + H+  (cytosol)
   Genes: (bin_066_contig24_43446_43745_-) or (bin_066_contig30_14003_15271_-) or (bin_066_contig24_42533_43432_-)

58. 7,8-dihydropteroate:L-glutamate ligase (ADP-forming) (DIHYDROFOLATESYNTH-RXN)
   L-glutamate + 7,8-dihydropteroate + ATP => H+ + 7,8-dihydrofolate monoglutamate + phosphate + ADP  (cytosol)
   Genes: (bin_066_contig24_43446_43745_-) or (bin_066_contig30_14003_15271_-) or (bin_066_contig24_42533_43432_-)

59. L-glutamate:tRNAGlx ligase (AMP-forming) (6.1.1.24-RXN)
   a tRNAGlx + L-glutamate + ATP => an L-glutamyl-[tRNAGlx] + diphosphate + AMP  (cytosol)
   Genes: bin_066_contig11_57390_58877_+

60. RXN-20406
   L-glutamate + L-alanine + ATP => γ-L-glutamyl-D-alanine + ADP + phosphate + H+  (cytosol)
   Genes: (bin_066_contig20_434466_435848_-) or (bin_066_contig18_18108_19616_-)

61. Phenylpyruvate keto-enol-isomerase (PHENYLPYRUVATE-TAUTOMERASE-RXN)
   3-phenyl-2-oxopropanoate <=> enol-phenylpyruvate  (cytosol)

62. Oxaloacetate carboxy-lyase (OXALODECARB-RXN)
   oxaloacetate + H+ => pyruvate + CO2  (cytosol)

63. UTP:ammonia ligase(ADP-forming) (RXN-14325)
   ATP + UTP + ammonia => ADP + phosphate + CTP + H+  (cytosol)

64. RXN0-7080
   CTP + 2 hydroxyl radical => 5-hydroxy-CTP + H2O  (cytosol)

65. RXN-20524
   CTP + a 1-acyl-2-arachidonoyl-sn-glycerol 3-phosphate + H+ => a CDP-1-acyl-2-arachidonoyl-glycerol + diphosphate  (cytosol)
   Genes: (bin_066_contig15_31411_31551_-) or (bin_066_contig15_31723_31893_-) or (bin_066_contig15_31553_31678_-) or (bin_066_contig15_32045_32200_-)

66. RXN-22914
   (R)-4'-phosphopantothenate + CTP + H+ => (R)-4'-phosphopantothenoyl-cytidylate + diphosphate  (cytosol)

67. RXN-22915
   (R)-4'-phosphopantothenoyl-cytidylate + L-cysteine => (R)-4'-phosphopantothenoyl-L-cysteine + CMP + 2 H+  (cytosol)

68. phosphatidate cytidylyltransferase (RXN0-5515)
   CTP + a 2,3,4-saturated 1,2-diacyl-sn-glycerol 3-phosphate + H+ => diphosphate + a CDP-2,3,4-saturated-diacylglycerol  (cytosol)
   Genes: (bin_066_contig15_31411_31551_-) or (bin_066_contig15_31723_31893_-) or (bin_066_contig15_31553_31678_-) or (bin_066_contig15_32045_32200_-)

69. 2-C-methyl-D-erythritol 4-phosphate cytidylyltransferase (2.7.7.60-RXN)
   H+ + 2-C-methyl-D-erythritol 4-phosphate + CTP <=> 4-(cytidine 5'-diphospho)-2-C-methyl-D-erythritol + diphosphate  (cytosol)
   Genes: bin_066_contig12_6009_6701_+

70. ATP: 4-(Cytidine 5'-diphospho)-2-C-methyl-D-erythritol (2.7.1.148-RXN)
   4-(cytidine 5'-diphospho)-2-C-methyl-D-erythritol + ATP <=> H+ + 2-phospho-4-(cytidine 5'-diphospho)-2-C-methyl-D-erythritol + ADP  (cytosol)
   Genes: (bin_066_contig17_26877_27149_+) or (bin_066_contig17_26399_26914_+)

71. SrtA (RXN-11146)
   H2O + a protein with LPXTG motif + a pentaglycine cross-bridge of peptidoglycan => a protein with LPXT carboxyl end attached to a pentaglycine cross-bridge of peptidoglycan + a peptide with an N-terminal glycine  (cytosol)
   Genes: bin_066_contig19_29229_29699_-

72. RXN-8182
   glutarate semialdehyde + NADP+ + H2O <=> glutarate + NADPH + 2 H+  (cytosol)
   Genes: (bin_066_contig31_128459_129883_-) or (bin_066_contig20_523438_524808_+)

73. UDP-N-acetylmuramoyl-L-alanyl-D-glutamyl-L-lysine:alanyl-D-alanine (6.3.2.10-RXN)
   UDP-N-acetyl-α-D-muramoyl-L-alanyl-γ-D-glutamyl-L-lysine + D-alanyl-D-alanine + ATP => H+ + UDP-N-acetyl-α-D-muramoyl-L-alanyl-γ-D-glutamyl-L-lysyl-D-alanyl-D-alanine + phosphate + ADP  (cytosol)
   Genes: bin_066_contig19_25400_26776_-

74. MraY transferase (RXN-8975)
   UDP-N-acetyl-α-D-muramoyl-L-alanyl-γ-D-glutamyl-L-lysyl-D-alanyl-D-alanine + di-trans,octa-cis-undecaprenyl phosphate <=> Und-PP-Mur2Ac-L-Ala-γ-D-Glu-L-Lys-D-Ala-D-Ala + UMP  (cytosol)
   Genes: bin_066_contig14_28014_28811_-

75. MurG transferase (RXN-8976)
   Und-PP-Mur2Ac-L-Ala-γ-D-Glu-L-Lys-D-Ala-D-Ala + UDP-N-acetyl-α-D-glucosamine <=> H+ + Und-PP-β-D-GlcNAc-(1->4)-MurNAc-L-Ala-γ-D-Glu-L-Lys-D-Ala-D-Ala + UDP  (cytosol)
   Genes: bin_066_contig14_25530_26621_-

76. RXN-11347
   UDP-N-acetyl-α-D-muramoyl-L-alanyl-γ-D-glutamyl-L-lysyl-D-alanine + di-trans,octa-cis-undecaprenyl phosphate <=> Und-PP-Mur2Ac-L-Ala-γ-D-Glu-L-Lys-D-Ala + UMP  (cytosol)
   Genes: bin_066_contig14_28014_28811_-

77. RXN-11346
   Und-PP-Mur2Ac-L-Ala-γ-D-Glu-L-Lys-D-Ala + UDP-N-acetyl-α-D-glucosamine <=> H+ + Und-PP-β-D-GlcNAc-(1→4)-Mur2Ac-L-Ala-γ-D-Glu-L-Lys-D-Ala + UDP  (cytosol)
   Genes: bin_066_contig14_25530_26621_-

78. D-alanyl-D-alanine-cleaving carboxypeptidase (3.4.17.14-RXN)
   UDP-N-acetyl-α-D-muramoyl-L-alanyl-γ-D-glutamyl-L-lysyl-D-alanyl-D-alanine + H2O => UDP-N-acetyl-α-D-muramoyl-L-alanyl-γ-D-glutamyl-L-lysyl-D-alanine + D-alanine  (cytosol)
   Genes: (bin_066_contig22_3586_3918_+) or (bin_066_contig22_3879_4250_+)

79. RXN-18011
   D-alanine + ATP + H+ => (D-alanyl)adenylate + diphosphate  (cytosol)

80. RXN-18012
   a holo [D-alanyl carrier protein] + (D-alanyl)adenylate => a D-alanyl-[D-alanyl carrier protein] + AMP + H+  (cytosol)

81. RXN-18014
   ATP + D-alanine + a holo [D-alanyl carrier protein] => a D-alanyl-[D-alanyl carrier protein] + AMP + diphosphate  (cytosol)
   Genes: (bin_066_contig16_85753_87264_+) or (bin_066_contig16_88529_88762_+)

82. RXN-17701
   1-(6-sulfo-α-D-quinovosyl)glycerol + H2O => 6-sulfo-α-D-quinovose + glycerol  (cytosol)
   Genes: bin_066_contig20_521253_523268_+

83. RXN-22608
   UDP-N-acetyl-α-D-muramoyl-L-alanyl-γ-D-glutamyl-meso-2,6-diaminopimelate + D-alanyl-D-lactate + ATP => UDP-N-acetyl-α-D-muramoyl-L-alanyl-γ-D-glutamyl-meso-2,6-diaminopimeloyl-D-alanyl-D-lactate + ADP + phosphate + H+  (cytosol)
   Genes: bin_066_contig19_25400_26776_-

84. RXN-22610
   UDP-N-acetyl-α-D-muramoyl-L-alanyl-γ-D-glutamyl-meso-2,6-diaminopimeloyl-D-alanyl-D-lactate + di-trans,octa-cis-undecaprenyl phosphate => Und-PP-Mur2Ac-L-Ala-γ-D-Glu-DAP-D-Ala-D-Lac + UMP  (cytosol)
   Genes: bin_066_contig14_28014_28811_-

85. RXN-22611
   Und-PP-Mur2Ac-L-Ala-γ-D-Glu-DAP-D-Ala-D-Lac + UDP-N-acetyl-α-D-glucosamine => β-D-GlcNAc-(1→4)-Mur2Ac(oyl-L-Ala-γ-D-Glu-DAP-D-Ala-D-Lac)-PP-Und + UDP + H+  (cytosol)
   Genes: bin_066_contig14_25530_26621_-

86. RXN-22613
   β-D-GlcNAc-(1→4)-Mur2Ac(oyl-L-Ala-γ-D-Glu-DAP-D-Ala-D-Lac)-PP-Und + H2O => ditrans,octacis-undecaprenyldiphospho-N-acetyl-(N-acetylglucosaminyl)muramate + L-alanyl-γ-D-glutamyl-meso-2,6-diaminopimeloyl-D-alanyl-D-lactate + H+  (cytosol)
   Genes: (bin_066_contig15_1002_1196_+) or (bin_066_contig30_64442_64936_-) or (bin_066_contig8_23317_24108_-) or (bin_066_contig30_63982_64218_-)

87. DNA topoisomerase type II (double strand cut, ATP-hydrolyzing) (5.99.1.3-RXN)
   a double stranded DNA + ATP => a negatively supercoiled DNA + ADP + phosphate  (cytosol)
   Genes: (bin_066_contig6_33407_34585_+) or (bin_066_contig20_167683_168915_+) or (bin_066_contig35_39821_41908_-) or (bin_066_contig20_169071_169625_+) or (bin_066_contig6_34988_35515_+)

88. RXN-17700
   a 6-sulfo-α-D-quinovosyl diacylglycerol + H2O => 6-sulfo-α-D-quinovose + a 1,2-diglyceride  (cytosol)
   Genes: bin_066_contig20_521253_523268_+

89. 5'-deoxyadenosine nuclosidase (RXN0-6550)
   5'-deoxyadenosine + H2O => 5-deoxy-D-ribose + adenine  (cytosol)
   Genes: bin_066_contig14_13539_14234_-

90. RXN-15139
   adenine + 2 hydroxyl radical => isoguanine + H2O  (cytosol)

91. ATP phosphohydrolase (protein-secreting) (RXN-11109)
   wound RNA + ATP + H2O => an unwound RNA + ADP + phosphate + H+  (cytosol)
   Genes: (bin_066_contig24_12002_13354_-) or (bin_066_contig19_24077_25261_-) or (bin_066_contig19_23731_24048_-)

92. N-acetylmuramic acid L-alanine amidase (RXN0-5225)
   GlcNAc-1,6-anhMurNAc-L-Ala-γ-D-Glu-DAP-D-Ala + H2O <=> N-acetyl-β-D-glucosamine-1,6-anhydro-N-acetyl-β-D-muramate + L-alanyl-γ-D-glutamyl-meso-2,6-diaminopimeloyl-D-alanine  (cytosol)
   Genes: (bin_066_contig15_1002_1196_+) or (bin_066_contig30_64442_64936_-) or (bin_066_contig8_23317_24108_-) or (bin_066_contig30_63982_64218_-)

93. 1,3-diphosphoglycerate phosphatase (ACYLPHOSPHATASE-RXN)
   H2O + an acyl phosphate <=> phosphate + a carboxylate + H+  (cytosol)
   Genes: bin_066_contig34_25429_25707_-

94. (S)-2-hydroxy-acid oxidase (S-2-HYDROXY-ACID-OXIDASE-RXN)
   dioxygen + an (S)-2-hydroxycarboxylate => hydrogen peroxide + a 2-oxo carboxylate  (cytosol)
   Genes: (bin_066_contig31_42224_42463_-) or (bin_066_contig31_41072_42160_-)

95. L-asparagine:2-oxo-acid aminotransferase (2.6.1.14-RXN)
   a 2-oxo carboxylate + L-asparagine <=> 2-oxosuccinamate + a proteinogenic amino acid  (cytosol)
   Genes: bin_066_contig31_2380_3408_+

96. 2-Oxosuccinamate amidohydrolase (RXN-6562)
   2-oxosuccinamate + H2O => oxaloacetate + ammonium  (cytosol)
   Genes: bin_066_contig20_1440_2225_-

97. RXN-15889
   an apo-[EntF L-seryl-carrier protein] + CoA <=> a holo-[EntF L-seryl-carrier protein] + adenosine 3',5'-bisphosphate + H+  (cytosol)
   Genes: bin_066_contig19_18904_19266_-

98. RXN-10994
   an apo-[VibB aryl-carrier protein] + CoA <=> a holo-[VibB aryl-carrier protein] + adenosine 3',5'-bisphosphate + H+  (cytosol)
   Genes: bin_066_contig19_18904_19266_-

99. RXN-10674
   an apo-AsbD acyl-carrier protein + CoA <=> adenosine 3',5'-bisphosphate + a holo-[AsbD acyl-carrier protein] + H+  (cytosol)
   Genes: bin_066_contig19_18904_19266_-

100. Adenosine 3',5'-bisphosphate 3'(2')-phosphohydrolase (325-BISPHOSPHATE-NUCLEOTIDASE-RXN)
   adenosine 3',5'-bisphosphate + H2O => phosphate + AMP  (cytosol)
   Genes: bin_066_contig24_13351_14310_-

101. RXN-14969
   D-altropyranose <=> keto-D-psicose  (cytosol)
   Genes: (bin_066_contig31_32068_32523_-) or (bin_066_contig31_30853_31104_-) or (bin_066_contig31_31112_31954_-) or (bin_066_contig31_30684_30887_-)

102. 7-methylguanine transfer ribonucleate methylase (TRNA-GUANINE-N7--METHYLTRANSFERASE-RXN)
   S-adenosyl-L-methionine + a guanine46 in tRNA => an N7-methylguanine46 in tRNA + S-adenosyl-L-homocysteine  (cytosol)
   Genes: (bin_066_contig34_1098_1253_+) or (bin_066_contig34_605_1087_+)

103. N-formyl-L-methionylaminoacyl-tRNA amidohydrolase (3.5.1.27-RXN)
   H2O + an N-formyl-L-methionylaminoacyl-tRNA => a L-methionylaminoacyl-tRNA + formate  (cytosol)
   Genes: (bin_066_contig31_26957_27367_+) or (bin_066_contig10_4754_5068_-) or (bin_066_contig10_5049_5330_-)

104. Formyl-L-methionyl peptide amidohydrolase (3.5.1.88-RXN)
   a [protein] N-terminal-formyl-L-methionine + H2O <=> an N-terminal L-methionyl-[protein] + formate  (cytosol)
   Genes: (bin_066_contig31_26957_27367_+) or (bin_066_contig10_4754_5068_-) or (bin_066_contig10_5049_5330_-)

105. FDH-H (RXN0-3281)
   formate + 2 an oxidized ferredoxin [iron-sulfur] cluster => CO2 + H+ + 2 a reduced ferredoxin [iron-sulfur] cluster  (cytosol)

106. hydrogenase (HYDROG-RXN)
   H2 + 2 an oxidized ferredoxin [iron-sulfur] cluster <=> 2 a reduced ferredoxin [iron-sulfur] cluster + 2 H+  (cytosol)

107. RXN-18388
   a [ThiI sulfur-carrier protein]-S-sulfanyl-L-cysteine + a uracil in tRNA + ATP + 2 a reduced ferredoxin [iron-sulfur] cluster + H+ => a 4-thiouracil in tRNA + a [ThiI sulfur-carrier protein]-L-cysteine + AMP + diphosphate + 2 an oxidized ferredoxin [iron-sulfur] cluster  (cytosol)
   Genes: (bin_066_contig24_47486_47668_-) or (bin_066_contig24_47989_48582_-) or (bin_066_contig24_47726_47974_-)

108. RXN-16702
   (E)-caffeoyl-CoA + 2 NADH + 2 an oxidized ferredoxin [iron-sulfur] cluster => hydrocaffeoyl-CoA + 2 NAD+ + 2 a reduced ferredoxin [iron-sulfur] cluster  (cytosol)
   Genes: (bin_066_contig16_35785_36063_+) or (bin_066_contig16_35099_35755_+)

109. L-glutamate:ferredoxin oxidoreductase (transaminating) (GLUTAMATE-SYNTHASE-FERREDOXIN-RXN)
   2-oxoglutarate + L-glutamine + 2 a reduced ferredoxin [iron-sulfur] cluster + 2 H+ => 2 L-glutamate + 2 an oxidized ferredoxin [iron-sulfur] cluster  (cytosol)
   Genes: (bin_066_contig18_251304_254537_+) or (bin_066_contig18_250119_250421_+) or (bin_066_contig18_250460_251326_+)

110. RXN-12878
   ammonia + 2-oxoglutarate + 2 a reduced ferredoxin [iron-sulfur] cluster + 3 H+ => L-glutamate + 2 an oxidized ferredoxin [iron-sulfur] cluster + H2O  (cytosol)

111. cysteine:[ThiI sulfur-carrier protein]-L-cysteine sulfurtransferase desulfurase (RXN-9787)
   L-cysteine + a [ThiI sulfur-carrier protein]-L-cysteine => L-alanine + a [ThiI sulfur-carrier protein]-S-sulfanyl-L-cysteine  (cytosol)
   Genes: (bin_066_contig24_48600_49745_-) or (bin_066_contig18_246124_247233_-) or (bin_066_contig14_12364_13527_-)

112. IscS (RXN0-308)
   L-cysteine + an [L-cysteine desulfurase]-L-cysteine <=> L-alanine + an [L-cysteine desulfurase]-S-sulfanyl-L-cysteine  (cytosol)

113. RXN-12621
   an [L-cysteine desulfurase]-S-sulfanyl-L-cysteine + a carboxy-adenylated-[ThiS sulfur-carrier protein] + a reduced two electron carrier <=> a thiocarboxylated-[ThiS sulfur-carrier protein] + an [L-cysteine desulfurase]-L-cysteine + AMP + an oxidized electron carrier + 2 H+  (cytosol)

114. RXN-10851
   2 S-sulfanylglutathione + a reduced two electron carrier <=> bisorganyltrisulfane + hydrogen sulfide + an oxidized electron carrier  (cytosol)

115. RXN-20697
   a [glutathione-S-transferase]-L-cysteine + glutathione + an oxidized electron carrier => a [glutathione-S-transferase]-(glutathion-S-yl)-L-cysteine + a reduced two electron carrier  (cytosol)

116. RXN-20037
   L-cysteine + a carboxy-adenylated-[ThiS sulfur-carrier protein] + a reduced two electron carrier => L-alanine + a thiocarboxylated-[ThiS sulfur-carrier protein] + AMP + an oxidized electron carrier + 2 H+  (cytosol)
   Genes: (bin_066_contig24_48600_49745_-) or (bin_066_contig18_246124_247233_-) or (bin_066_contig14_12364_13527_-)

117. RXN-16820
   a uridine34 in tRNA + a [protein]-S-sulfanyl-L-cysteine + ATP + a reduced two electron carrier => a 2-thiouridine34 in tRNA + a [protein]-L-cysteine + AMP + diphosphate + an oxidized electron carrier + H+  (cytosol)
   Genes: (bin_066_contig14_11279_11572_-) or (bin_066_contig14_10782_11282_-) or (bin_066_contig14_11505_11915_-)

118. RXN-20695
   a [1-Cys-peroxiredoxin]-S-hydroxy-L-cysteine + a [glutathione-S-transferase]-(glutathion-S-yl)-L-cysteine + a reduced two electron carrier => a [1-Cys-peroxiredoxin]-(glutathion-S-yl)-L-cysteine + a [glutathione-S-transferase]-L-cysteine + H2O + an oxidized electron carrier  (cytosol)

119. RXN-20696
   a [1-Cys-peroxiredoxin]-(glutathion-S-yl)-L-cysteine + glutathione => a [1-Cys-peroxiredoxin]-L-cysteine + glutathione disulfide  (cytosol)

120. RXN-22618
   hydrogen peroxide + a [1-Cys-peroxiredoxin]-L-cysteine => a [1-Cys-peroxiredoxin]-S-hydroxy-L-cysteine + H2O  (cytosol)

121. RXN-22616
   a [1-Cys-peroxiredoxin]-S-hydroxy-L-cysteine + a reduced thioredoxin => a [1-Cys-peroxiredoxin]-L-cysteine + an oxidized thioredoxin + H2O  (cytosol)

122. RXN-20694
   an organic hydroperoxide + a [1-Cys-peroxiredoxin]-L-cysteine => a [1-Cys-peroxiredoxin]-S-hydroxy-L-cysteine + an alcohol  (cytosol)

123. FRMsr (1.8.4.14-RXN)
   L-methionine + an oxidized thioredoxin + H2O <=> L-methionine-(R)-S-oxide + a reduced thioredoxin  (cytosol)
   Genes: bin_066_contig24_50755_51216_-

124. UDPREDUCT-RXN
   UDP + a reduced thioredoxin => dUDP + an oxidized thioredoxin + H2O  (cytosol)
   Genes: (bin_066_contig22_12873_13337_-) or (bin_066_contig11_67001_67975_-) or (bin_066_contig11_68705_69613_-) or (bin_066_contig22_13334_13798_-) or (bin_066_contig11_67996_68685_-) or (bin_066_contig11_69672_69878_-) or (bin_066_contig22_11908_12858_-) or (bin_066_contig22_14419_15915_-) or (bin_066_contig11_69907_70176_-) or (bin_066_contig22_13904_14407_-)

125. RXN0-267
   a reduced thioredoxin + hydrogen peroxide => an oxidized thioredoxin + 2 H2O  (cytosol)
   Genes: (bin_066_contig24_47057_47281_-) or (bin_066_contig24_46849_47040_-) or (bin_066_contig31_14299_14862_-)

126. RXN0-5468 (RXN-22617)
   a reduced thioredoxin + an organic hydroperoxide => an oxidized thioredoxin + H2O + an alcohol  (cytosol)
   Genes: (bin_066_contig24_47057_47281_-) or (bin_066_contig24_46849_47040_-) or (bin_066_contig31_14299_14862_-)

127. 1.11.1.15-RXN
   a reduced thioredoxin + an organic hydroperoxide => an oxidized thioredoxin + H2O + an alcohol  (cytosol)
   Genes: (bin_066_contig24_47057_47281_-) or (bin_066_contig24_46849_47040_-) or (bin_066_contig31_14299_14862_-)

128. RXN0-267 (RXN-22620)
   a reduced thioredoxin + hydrogen peroxide => an oxidized thioredoxin + 2 H2O  (cytosol)
   Genes: (bin_066_contig24_47057_47281_-) or (bin_066_contig24_46849_47040_-) or (bin_066_contig31_14299_14862_-)

129. RXN0-5468
   a reduced thioredoxin + a [2-Cys peroxiredoxin] with a disulfide bond => an oxidized thioredoxin + a [2-Cys peroxiredoxin] with reduced L-cysteine residues  (cytosol)

130. RXN-22619
   a [2-Cys peroxiredoxin] with reduced L-cysteine residues + hydrogen peroxide => a [2-Cys peroxiredoxin] with hydroxylated L-cysteine + H2O  (cytosol)

131. RXN-19954
   a [2-Cys peroxiredoxin] with hydroxylated L-cysteine => a [2-Cys peroxiredoxin] with a disulfide bond + H2O  (cytosol)

132. RXN-20688
   a reduced glutaredoxin + a [2-Cys peroxiredoxin] with a disulfide bond => an oxidized glutaredoxin + a [2-Cys peroxiredoxin] with reduced L-cysteine residues  (cytosol)

133. glutaredoxin reductase (glutathione) (PRODISULFREDUCT-A-RXN)
   2 glutathione + an oxidized glutaredoxin => glutathione disulfide + a reduced glutaredoxin  (cytosol)

134. RXN-15348
   S-sulfanylglutathione + glutathione <=> hydrogen sulfide + glutathione disulfide  (cytosol)

135. RXN-22286
   hydrosulfide + H+ <=> hydrogen sulfide  (cytosol)

136. RXN-20687
   a reduced glutaredoxin + an organic hydroperoxide => an oxidized glutaredoxin + H2O + an alcohol  (cytosol)
   Genes: (bin_066_contig24_47057_47281_-) or (bin_066_contig24_46849_47040_-) or (bin_066_contig31_14299_14862_-)

137. RXN-19953
   a [2-Cys peroxiredoxin] with reduced L-cysteine residues + an organic hydroperoxide => a [2-Cys peroxiredoxin] with hydroxylated L-cysteine + an alcohol  (cytosol)

138. RXN-20692
   a [2-Cys peroxiredoxin] with a disulfide bond + a reduced => a [2-Cys peroxiredoxin] with reduced L-cysteine residues + an oxidized  (cytosol)

139. RXN-20689
   a [lipoyl-carrier protein]-N6-[(R)-dihydrolipoyl]-L-lysine + a [2-Cys peroxiredoxin] with a disulfide bond => a [lipoyl-carrier protein]-N6-[(R)-lipoyl]-L-lysine + a [2-Cys peroxiredoxin] with reduced L-cysteine residues  (cytosol)

140. ADPREDUCT-RXN (RIBONUCLEOSIDE-DIP-REDUCTI-RXN)
   a ribonucleoside diphosphate + a reduced thioredoxin => a 2'-deoxyribonucleoside 5'-diphosphate + an oxidized thioredoxin + H2O  (cytosol)
   Genes: (bin_066_contig22_12873_13337_-) or (bin_066_contig11_67001_67975_-) or (bin_066_contig11_68705_69613_-) or (bin_066_contig22_13334_13798_-) or (bin_066_contig11_67996_68685_-) or (bin_066_contig11_69672_69878_-) or (bin_066_contig22_11908_12858_-) or (bin_066_contig22_14419_15915_-) or (bin_066_contig11_69907_70176_-) or (bin_066_contig22_13904_14407_-)

141. MsrB (1.8.4.12-RXN)
   a protein-L-methionine-(R)-S-oxide + a reduced thioredoxin => a [protein]-L-methionine + an oxidized thioredoxin + H2O  (cytosol)
   Genes: bin_066_contig31_92484_92912_+

142. RXN-12587
   an [L-cysteine desulfurase]-S-sulfanyl-L-cysteine + an unsulfurated <=> an [L-cysteine desulfurase]-L-cysteine + a sulfurated  (cytosol)

143. RXN-14382
   an [L-cysteine desulfurase]-S-sulfanyl-L-cysteine + a [ThiI sulfur-carrier protein]-L-cysteine <=> an [L-cysteine desulfurase]-L-cysteine + a [ThiI sulfur-carrier protein]-S-sulfanyl-L-cysteine  (cytosol)

144. aldose 1-epimerase (RXN-18707)
   an [L-cysteine desulfurase]-S-sulfanyl-L-cysteine + a [TusA]-L-cysteine => an [L-cysteine desulfurase]-L-cysteine + a [TusA sulfur-carrier protein]-S-sulfanyl-L-cysteine  (cytosol)

145. RXN-22697
   an [L-cysteine desulfurase]-S-sulfanyl-L-cysteine + a [molybdopterin synthase sulfurtransferase]-L-cysteine => an [L-cysteine desulfurase]-L-cysteine + a [molybdopterin synthase sulfurtransferase]-S-sulfanyl-L-cysteine  (cytosol)

146. RXN-21565
   an [L-cysteine desulfurase]-S-sulfanyl-L-cysteine + a [bis(guanylyl molybdopterin) cofactor chaperone]-L-cysteine => an [L-cysteine desulfurase]-L-cysteine + a [bis(guanylyl molybdopterin) cofactor chaperone]-S-sulfanyl-L-cysteine  (cytosol)

147. RXN-16480
   D-erythro-7,8-dihydroneopterin + dioxygen <=> 7,8-dihydroxanthopterin + formate + glycolaldehyde + H+  (cytosol)
   Genes: (bin_066_contig30_16558_16728_-) or (bin_066_contig30_16332_16568_-)

148. 3,4-Dihydroxy-2-butanone 4-phosphate synthase (DIOHBUTANONEPSYN-RXN)
   D-ribulose 5-phosphate <=> H+ + formate + 1-deoxy-L-glycero-tetrulose 4-phosphate  (cytosol)
   Genes: (bin_066_contig32_48298_48765_-) or (bin_066_contig32_48090_48263_-)

149. RXN-19477
   an apo [peptidyl-carrier protein] + CoA => adenosine 3',5'-bisphosphate + a holo [peptidyl-carrier protein] + H+  (cytosol)
   Genes: bin_066_contig19_18904_19266_-

150. HOMOSERDEAM-RXN
   L-homoserine => 2-oxobutanoate + ammonium  (cytosol)
   Genes: (bin_066_contig19_49310_49576_-) or (bin_066_contig20_14031_15215_-) or (bin_066_contig19_49582_50094_-) or (bin_066_contig19_49035_49313_-)

151. 5-amino-4-imidazolecarboxamide phosphoribosyltransferase (RXN-14270)
   5-amino-4-imidazolecarboxyamide + 5-phospho-α-D-ribose 1-diphosphate => 5-amino-1-(5-phospho-D-ribosyl)imidazole-4-carboxamide + diphosphate  (cytosol)
   Genes: bin_066_contig10_45411_45929_+

152. RXN-19493
   an apo-[aryl-carrier protein] + CoA => adenosine 3',5'-bisphosphate + a holo-[aryl-carrier protein] + H+  (cytosol)
   Genes: bin_066_contig19_18904_19266_-

153. CYSTAGLY-RXN (RXN-15130)
   L-cystathionine + H2O => L-cysteine + 2-oxobutanoate + ammonium  (cytosol)
   Genes: (bin_066_contig19_49310_49576_-) or (bin_066_contig20_14031_15215_-) or (bin_066_contig19_49582_50094_-) or (bin_066_contig19_49035_49313_-)

154. L-Cysteine L-homocysteine-lyase (deaminating) (LCYSDESULF-RXN)
   L-cysteine + H2O => pyruvate + hydrogen sulfide + ammonium  (cytosol)
   Genes: (bin_066_contig19_49310_49576_-) or (bin_066_contig20_14031_15215_-) or (bin_066_contig19_49582_50094_-) or (bin_066_contig19_49035_49313_-)

155. RXN-16637
   an L-cysteinyl-[tRNACys] + H2O <=> L-cysteine + a tRNACys + H+  (cytosol)
   Genes: bin_066_contig19_14596_15156_-

156. RXN-22606
   L-cysteine + fumarate => S-(2-succinyl)-L-cysteine  (cytosol)

157. RXN-14048
   L-cystathionine => L-cysteine + (2Z)-2-aminobut-2-enoate + H+  (cytosol)

158. ENTDB-RXN
   an apo-[EntB aryl-carrier protein] + CoA => a holo-[EntB aryl-carrier protein] + adenosine 3',5'-bisphosphate + H+  (cytosol)
   Genes: bin_066_contig19_18904_19266_-

159. 5-Methylcytosine aminohydrolase (RXN-14197)
   5-methylcytosine + H2O + H+ <=> thymine + ammonium  (cytosol)
   Genes: bin_066_contig20_490595_491830_+

160. RXN-22630
   2'-deoxyinosine + thymine <=> thymidine + hypoxanthine  (cytosol)
   Genes: bin_066_contig16_934_1065_-

161. RXN-22627
   2'-deoxyguanosine + hypoxanthine <=> 2'-deoxyinosine + guanine  (cytosol)
   Genes: bin_066_contig16_934_1065_-

162. Fe3+-ABC transport (3.6.3.30-RXN)
   Fe3+ [extracellular] + ATP [cytosol] + H2O [cytosol] => Fe3+ [cytosol] + ADP [cytosol] + phosphate [cytosol] + H+ [cytosol]
   Genes: bin_066_contig18_221270_222388_-

163. RXN-14129
   H+ + 5-fluorocytosine + H2O <=> 5-fluorouracil + ammonium  (cytosol)
   Genes: bin_066_contig20_490595_491830_+

164. RXN-14049
   L-homoserine => H+ + (2Z)-2-aminobut-2-enoate + H2O  (cytosol)

165. NADH dehydrogenase (ubiquinone-8 ) (RXN0-5330)
   a ubiquinone + NADH + H+ => a ubiquinol + NAD+  (cytosol)

166. 3 tRNase (3.1.26.11-RXN)
   a tRNA precursor + H2O => mature tRNA + a single-stranded oligoribonucleotide  (cytosol)
   Genes: (bin_066_contig20_185705_186379_+) or (bin_066_contig20_162214_162570_-) or (bin_066_contig10_41257_42186_+)

167. RXN-16759
   an apo-[LYS2 L-2-aminoadipyl-carrier-protein] + CoA => adenosine 3',5'-bisphosphate + a holo-[LYS2 L-2-aminoadipyl-carrier-protein] + H+  (cytosol)
   Genes: bin_066_contig19_18904_19266_-

168. Copper export via ATPase (TRANS-RXN-178)
   Cu2+ [cytosol] + ATP [cytosol] + H2O [cytosol] => Cu2+ [extracellular] + ADP [cytosol] + phosphate [cytosol] + H+ [cytosol]
   Genes: (bin_066_contig31_16248_17009_+) or (bin_066_contig31_17009_18304_+)

169. luteolin triglucoronide β-glucuronidase (RXN-15289)
   luteolin 7-O-[β-D-glucosyluronate-(1,2)-β-D-glucosiduronate]-4'-O-β-D-glucosiduronate + H2O <=> luteolin 7-O-β-D-diglucuronide + β-D-glucuronate  (cytosol)
   Genes: (bin_066_contig20_340178_341986_+) or (bin_066_contig33_68656_70482_+)

170. luteolin monoglucuronide β-glucuronidase (RXN-15291)
   luteolin 7-O-β-D-glucuronide + H2O <=> luteolin + β-D-glucuronate + H+  (cytosol)
   Genes: (bin_066_contig20_340178_341986_+) or (bin_066_contig33_68656_70482_+)